One subsystem of KBase model GCF_001548015.1, a genome-scale metabolic model of Methylobacterium aquaticum: 18 reactions and 30 genes.
The model file names no subsystems; reactions are grouped by the subsystem or pathway that their identifiers have in BiGG, VMH, KEGG or MetaCyc, so a group may be only a fragment of its pathway.

1. (R)-Glycerate:NAD+ oxidoreductase, EC 1.1.1.60
   NAD + Glycerate <-> NADH + H+ + Tartronate semialdehyde  (cytosol)
   Genes: Maq22A_RS10585 and Maq22A_RS17590 and Maq22A_RS10235
   KEGG R01745

2. hydroxypyruvate aldose-ketose-isomerase, EC 5.3.1.22
   Hydroxypyruvate <-> Tartronate semialdehyde  (cytosol)
   Genes: Maq22A_RS11305
   KEGG R01394

3. (R)-Glycerate:NADP+ oxidoreductase, EC 1.1.1.60
   NADP + Glycerate <-> NADPH + H+ + Tartronate semialdehyde  (cytosol)
   Genes: Maq22A_RS17590 and Maq22A_RS10235 and Maq22A_RS10585
   KEGG R01747

4. isocitrate glyoxylate-lyase (succinate-forming), EC 4.1.3.1
   Isocitrate <-> Succinate + Glyoxalate  (cytosol)
   Genes: Maq22A_RS03300
   KEGG R00479

5. Glycolate:NADP+ oxidoreductase, EC 1.1.1.26, 1.1.1.79
   NADP + Glycolate <-> NADPH + Glyoxalate + H+  (cytosol)
   Genes: Maq22A_RS07610
   KEGG R00465

6. Glycolate:NAD+ oxidoreductase, EC 1.1.1.26, 1.1.1.29, 1.1.99.14
   NAD + Glycolate <-> NADH + Glyoxalate + H+  (cytosol)
   Genes: Maq22A_RS07610
   KEGG R00717

7. aldehyde dehydrogenase (glyoxylate, NAD)
   H2O + NAD + Glyoxalate <-> NADH + 2 H+ + Oxalate  (cytosol)
   Genes: Maq22A_RS13775 and Maq22A_RS11115 and Maq22A_RS20100 and Maq22A_RS11190

8. 4-hydroxy-2-oxoglutarate glyoxylate-lyase (pyruvate-forming), EC 4.1.3.16, 4.1.3.42
   4-Hydroxy-2-oxoglutarate <-> Pyruvate + Glyoxalate  (cytosol)
   Genes: Maq22A_RS10630
   KEGG R00470

9. (3S)-3-carboxy-3-hydroxypropanoyl-CoA glyoxylate-lyase (acetyl-CoA-forming), EC 4.1.3.24
   Malyl-CoA <-> Acetyl-CoA + Glyoxalate  (cytosol)
   Genes: Maq22A_RS16140 and Maq22A_RS16930
   KEGG R00473

10. (R)-3-Hydroxybutanoyl-CoA:NADP+ oxidoreductase, EC 1.1.1.36
   NADP + (R)-3-Hydroxybutanoyl-CoA <-> NADPH + H+ + Acetoacetyl-CoA  (cytosol)
   Genes: Maq22A_RS30760
   KEGG R01977

11. hydrogen-peroxide:hydrogen-peroxide oxidoreductase, EC 1.11.1.21, 1.11.1.6
   2 H2O2 -> 2 H2O + O2  (cytosol)
   Genes: Maq22A_RS05295 and Maq22A_RS24400 and Maq22A_RS15360 and Maq22A_RS07955 and Maq22A_RS28480 and Maq22A_RS08660
   KEGG R00009

12. tartrate dehydrogenase, EC 1.1.1.93
   NAD + Tartrate <-> NADH + H+ + Oxaloglycolate  (cytosol)
   Genes: Maq22A_RS03080 and Maq22A_RS11150
   KEGG R06180

13. meso-Tartaric acid:NAD+ oxidoreductase, EC 1.1.1.93
   NAD + meso-Tartrate <-> NADH + H+ + Oxaloglycolate  (cytosol)
   Genes: Maq22A_RS03080 and Maq22A_RS11150
   KEGG R02545

14. 10-Formyltetrahydrofolate amidohydrolase, EC 3.5.1.10
   H2O + 10-Formyltetrahydrofolate -> Formate + H+ + Tetrahydrofolate  (cytosol)
   Genes: Maq22A_RS16305
   KEGG R00944

15. Formate:NAD+ oxidoreductase, EC 1.17.1.9, 1.2.1.2
   NAD + Formate -> NADH + CO2  (cytosol)
   Genes: (Maq22A_RS31330 and Maq22A_RS32325) or (Maq22A_RS17290 and Maq22A_RS21295) or Maq22A_RS26780
   KEGG R00519

16. 2-Phosphoglycolate phosphohydrolase, EC 3.1.3.18
   H2O + 2-Phosphoglycolate -> Phosphate + Glycolate  (cytosol)
   Genes: Maq22A_RS17760
   KEGG R01334

17. Glycolate:oxygen 2-oxidoreductase, EC 1.1.3.15
   O2 + Glycolate -> H2O2 + Glyoxalate  (cytosol)
   Genes: Maq22A_RS31205
   KEGG R00475

18. glycolaldehyde:NAD+ oxidoreductase, EC 1.2.1.21
   H2O + NAD + Glycolaldehyde -> NADH + 2 H+ + Glycolate  (cytosol)
   KEGG R01333

Genes: Maq22A_RS10585, Maq22A_RS17590, Maq22A_RS10235, Maq22A_RS03300, Maq22A_RS07610, Maq22A_RS11305, Maq22A_RS30760, Maq22A_RS13775, Maq22A_RS11115, Maq22A_RS20100, Maq22A_RS11190, Maq22A_RS05295, Maq22A_RS24400, Maq22A_RS15360, Maq22A_RS07955, Maq22A_RS28480, Maq22A_RS08660, Maq22A_RS03080, Maq22A_RS11150, Maq22A_RS31205, Maq22A_RS10630, Maq22A_RS16305, Maq22A_RS31330, Maq22A_RS32325, Maq22A_RS17290, Maq22A_RS21295, Maq22A_RS26780, Maq22A_RS17760, Maq22A_RS16140, Maq22A_RS16930

Subsystem: Glyoxylate and dicarboxylate metabolism